Cardiolipin Biosynthesis CL(i-13:0/15:0/a-21:0/i-22:0) (SMP0680445)

Organism: Rattus norvegicus
Category: Metabolite Pathway / Metabolic
Propagated by homology from SMP0232823

Summary
Cardiolipin (CL) is an important component of the inner mitochondrial membrane where it constitutes about 20% of the total lipid composition. It is essential for the optimal function of numerous enzymes that are involved in mitochondrial energy metabolism (Wikipedia). Cardiolipin biosynthesis occurs mainly in the mitochondria, but there also exists an alternative synthesis route for CDP-diacylglycerol that takes place in the endoplasmic reticulum. This second route may supplement this pathway. All membrane-localized enzymes are coloured dark green in the image. First, dihydroxyacetone phosphate (or glycerone phosphate) from glycolysis is used by the cytosolic enzyme glycerol-3-phosphate dehydrogenase [NAD(+)] to synthesize sn-glycerol 3-phosphate. Second, the mitochondrial outer membrane enzyme glycerol-3-phosphate acyltransferase esterifies an acyl-group to the sn-1 position of sn-glycerol 3-phosphate to form 1-acyl-sn-glycerol 3-phosphate (lysophosphatidic acid or LPA). Third, the enzyme 1-acyl-sn-glycerol-3-phosphate acyltransferase converts LPA into phosphatidic acid (PA or 1,2-diacyl-sn-glycerol 3-phosphate) by esterifying an acyl-group to the sn-2 position of the glycerol backbone. PA is then transferred to the inner mitochondrial membrane to continue cardiolipin synthesis. Fourth, magnesium-dependent phosphatidate cytidylyltransferase catalyzes the conversion of PA into CDP-diacylglycerol. Fifth, CDP-diacylglycerol--glycerol-3-phosphate 3-phosphatidyltransferase synthesizes phosphatidylglycerophosphate (PGP). Sixth, phosphatidylglycerophosphatase and protein-tyrosine phosphatase dephosphorylates PGP to form phosphatidylglycerol (PG). Last, cardiolipin synthase catalyzes the synthesis of cardiolipin by transferring a phosphatidyl group from a second CDP-diacylglycerol to PG. It requires a divalent metal cation cofactor.

References
PMID 15057822, PMID 22673903, PMID 15489334, PMID 15632090